Gut microbiome atlas model msp_0195: Reactions with no subsystem (part 2 of 3)
Organism: Desulfovibrio piger (metagenomic species pangenome msp_0195)
596 reactions.

reaction | equation | compartment | EC | gene rule | PMID
FACOAL160(ISO) | ATP + CoA + H+ + fa6 → PPi + AMP + fa6coa | cytosol | 6.2.1.3 | - | -
fatty-acid--CoA ligase (Iso-C16:0) | ATP + CoA + H+ + fa6 → PPi + AMP + Iso-C16:0 CoA | cytosol | 6.2.1.3 | - | -
b-ketoacyl synthetase (Anteiso-C17:1) | 11 NADPH + 16 H+ + 6 Malonyl-CoA + 2-Methylbutyryl-CoA ⇌ 5 H2O + 11 NADP + 7 CoA + 6 CO2 + Fatty acid (Anteiso-C17:1) | cytosol | 2.3.1.41 | - | -
fatty-acid--CoA ligase (anteiso-C17:1) | ATP + CoA + Fatty acid (Anteiso-C17:1) → PPi + AMP + Anteiso-C17:1 CoA | cytosol | 6.2.1.3 | - | -
b-ketoacyl synthetase (n-C18:0) | 16 NADPH + Acetyl-CoA + 23 H+ + 8 Malonyl-CoA → 7 H2O + 16 NADP + 9 CoA + 8 CO2 + ocdca | cytosol | 2.3.1.41 | - | -
b-ketoacyl synthetase (n-C18:1) | 15 NADPH + Acetyl-CoA + 22 H+ + 8 Malonyl-CoA → 7 H2O + 15 NADP + 9 CoA + 8 CO2 + octadecenoate | cytosol | 2.3.1.41 | - | -
b-ketoacyl synthetase (Iso-C16:1) | 11 NADPH + 16 H+ + 6 Malonyl-CoA + Isobutyryl-CoA ⇌ 5 H2O + 11 NADP + 7 CoA + 6 CO2 + Fatty acid (Iso-C16:1) | cytosol | 2.3.1.41 | - | -
fatty-acid--CoA ligase (Iso-C16:1) | ATP + CoA + Fatty acid (Iso-C16:1) → PPi + AMP + Iso-C16:1 CoA | cytosol | 6.2.1.3 | - | -
b-ketoacyl synthetase (n-C16:1) | 13 NADPH + Acetyl-CoA + 19 H+ + 7 Malonyl-CoA → 6 H2O + 13 NADP + 8 CoA + 7 CO2 + hexadecenoate | cytosol | 2.3.1.41 | - | -
b-ketoacyl synthetase (Iso-C17:1) | 11 NADPH + 16 H+ + 6 Malonyl-CoA + Isovaleryl-CoA ⇌ 5 H2O + 11 NADP + 7 CoA + 6 CO2 + Fatty acid (Iso-C17:1) | cytosol | 2.3.1.41 | - | -
fatty-acid--CoA ligase (Iso-C17:1) | ATP + CoA + Fatty acid (Iso-C17:1) → PPi + AMP + Iso-C17:1 CoA | cytosol | 6.2.1.3 | - | -
biotin-carboxyl-carrier-protein:carbon-dioxide ligase (ADP-forming) | ATP + H2CO3 + Holo-[carboxylase] ⇌ ADP + Phosphate + H+ + Carboxybiotin-carboxyl-carrier protein | cytosol | 6.3.4.14 | - | -
D-glucose O-acetyltransferase | Acetyl-CoA + D-Glucose → CoA + 6-Acetyl-D-glucose | cytosol | 2.3.1.79 | - | -
Spermidine acetyltransferase (N8) | Acetyl-CoA + Spermidine → CoA + H+ + N8-Acetylspermidine | cytosol | 2.3.1.57 | - | -
Spermidine acetyltransferase (spermine) | 2 Acetyl-CoA + Spermine → 2 CoA + 2 H+ + N1,N12-Diacetylspermine | cytosol | 2.3.1.57 | - | -
alpha-ketoglutarate:CoA ligase | Acetyl-CoA + 2-Oxoglutarate → CoA + H+ + trans-homoaconitate | cytosol | 4.1.3.- | - | -
Acetyl-CoA:histone acetyltransferase | Acetyl-CoA + Histone-L-lysine → CoA + Acetylhistone | cytosol | 2.3.1.48 | - | -
acetyl-CoA:phosphinothricin N-acetyltransferase | Acetyl-CoA + Phosphinothricin ⇌ CoA + N-Acetylphinothricin | cytosol | 2.3.1.183 | - | -
glycine-cleavage complex (lipoamide), mitochondrial | Glycine + H+ + Lipoamide ⇌ CO2 + S-aminomethyldihydrolipoamide | cytosol | 1.4.4.2 | - | -
glycine-cleavage system (lipoamide) irreversible, mitochondrial | Tetrahydrofolate + S-aminomethyldihydrolipoamide ⇌ NH3 + 5-10-Methylenetetrahydrofolate + Dihydrolipoamide | cytosol | 2.1.2.10 | - | -
5-Methyltetrahyfrofolate:(acceptor) oxidoreductase | 5-10-Methylenetetrahydrofolate + FADH2 ⇌ FAD + 5-Methyltetrahydrofolate | cytosol | 1.5.1.20, 1.7.99.5 | - | -
5,10-Methylenetetrahydrofolate:tRNA-UpsiC | 5-10-Methylenetetrahydrofolate + FADH2 + tRNA UpsiC → FAD + Tetrahydrofolate + tRNA TpsiC | cytosol | 2.1.1.74 | - | -
5,6,7,8-Tetrahydrofolate:NAD+ oxidoreductase | NAD + Tetrahydrofolate → NADH + 3 H+ + Folate | cytosol | 1.5.1.3 | - | -
5,6,7,8-Tetrahydrofolate:NADP+ oxidoreductase | NADP + Tetrahydrofolate → NADPH + 3 H+ + Folate | cytosol | 1.5.1.3 | - | -
TMDSf | 5-10-Methylenetetrahydrofolate + dUMP + FMNH2 ⇌ FMN + Tetrahydrofolate + dTMP | cytosol | 2.1.1.45 | - | -
PDH2 | CoA + Pyruvate + FMN + H+ → CO2 + Acetyl-CoA + FMNH2 | cytosol | 1.2.7.1 | - | -
Dihydrolipoamide:NAD+ oxidoreductase | NAD + Dihydrolipoamide ⇌ NADH + H+ + Lipoamide | cytosol | 1.8.1.4 | - | -
thiazole phosphate synthesis (xylulose 5-phosphate), yeast-specific | Glycine + H+ + L-Cysteine + D-Xylulose5-phosphate + O-Acetyl-L-homoserine → 3 H2O + CO2 + NH3 + Pyruvate + Acetate + GABA + 4-Methyl-5--2-phosphoethyl-thiazole | cytosol | - | - | -
Cystathionine L-homocysteine-lyase (deaminating) | H2O + Cystathionine ⇌ NH3 + Pyruvate + Homocysteine | cytosol | 4.4.1.8 | - | -
(R)-3-Amino-2-methylpropanoate:pyruvate aminotransferase | Pyruvate + D-3-Amino-isobutanoate ⇌ L-Alanine + 3-Oxo-2-methylpropanoate | cytosol | 2.6.1.40 | - | -
N-Acetylmuramoyl-Ala amidohydrolase | H2O + N-Acetylmuramoyl-Ala ⇌ L-Alanine + N-Acetyl-D-muramoate | cytosol | 3.5.1.28 | - | -
g-glutamyltransferase | L-Alanine + GSH ⇌ Cys-Gly + 5-L-Glutamyl-L-alanine | cytosol | 2.3.2.2 | - | -
N-Acetylmuramoyl-Ala amidohydrolase | H2O + N-Acetylmuramoyl-Ala ⇌ L-Alanine + N-Acetylmuramate | cytosol | 3.5.1.28 | - | -
2-Methyl-3-oxopropanoate:NAD+ oxidoreductase (CoA-propanoylating) | NAD + CoA + 3-Oxo-2-methylpropanoate → NADH + CO2 + Propionyl-CoA | cytosol | 1.2.1.27 | - | -
2-oxobutanoate:ferredoxin 2-oxidoreductase (CoA-propionylating) | CoA + 2-Oxobutyrate + Oxidizedferredoxin ⇌ CO2 + H+ + Propionyl-CoA + Reducedferredoxin | cytosol | 1.2.7.1, 1.2.7.2 | - | -
L-Glutamate:ferredoxin oxidoreductase (transaminating) | 2 L-Glutamate + Oxidizedferredoxin ⇌ 2-Oxoglutarate + L-Glutamine + 2 H+ + Reducedferredoxin | cytosol | 1.4.7.1 | - | -
(R)-3-Amino-2-methylpropanoate:2-oxoglutarate aminotransferase | 2-Oxoglutarate + D-3-Amino-isobutanoate ⇌ L-Glutamate + 3-Oxo-2-methylpropanoate | cytosol | 2.6.1.40 | - | -
4-Hydroxy-L-glutamate:2-oxoglutarate aminotransferase | 2-Oxoglutarate + 4-Hydroxy-L-glutamate ⇌ L-Glutamate + 4-Hydroxy-2-oxoglutarate | cytosol | 2.6.1.23, 2.6.1.1 | - | -
(5-Glutamyl)-peptide:amino-acid 5-glutamyltransferase | L-Glutamate + H+ + L-3-Cyanoalanine → H2O + CO2 + gamma-Glutamyl-3-aminopropiononitrile | cytosol | 2.3.2.2 | - | -
(5-Glutamyl)-peptide:amino-acid 5-glutamyltransferase | H2O + R-S-Glutathione ⇌ L-Glutamate + R-S-Alanylglycine | cytosol | 2.3.2.2 | - | -
3-Hydroxy-2-methylpropanoate:NAD+ oxidoreductase | NADH + H+ + 3-Oxo-2-methylpropanoate → NAD + 3-Hydroxyisobutyrate | cytosol | 1.1.1.31, 1.1.1.35 | - | -
Oxalosuccinate:NADP+ oxidoreductase (decarboxylating) | NADPH + CO2 + 2-Oxoglutarate → NADP + 2 H+ + Oxalosuccinate | cytosol | 1.1.1.42 | - | -
2-oxoglutarate synthase (rev) | CO2 + H+ + Succinyl-CoA + Reducedferredoxin ⇌ CoA + 2-Oxoglutarate + Oxidizedferredoxin | cytosol | 1.2.7.3 | - | -
rxn11732 | NADH + 2-Oxoglutarate + H+ → NAD + 2-Hydroxyglutarate | cytosol | 1.1.1.95 | - | -
rxn11735 | ATP + 2-Oxoglutarate + H2CO3 → ADP + Phosphate + H+ + Oxalosuccinate | cytosol | 6.4.1.7 | - | -
Reduced ferredoxin:H+ oxidoreductase | 2 Oxidizedferredoxin + H2 → 2 H+ + 2 Reducedferredoxin | cytosol | 1.12.7.2 | - | -
Ferredoxin:NADP+ oxidoreductase | NADP + H+ + Reducedferredoxin ⇌ NADPH + Oxidizedferredoxin | cytosol | 1.18.1.2 | - | -
rxn05938 | CoA + Pyruvate + Oxidizedferredoxin → CO2 + Acetyl-CoA + H+ + Reducedferredoxin | cytosol | 1.2.7.1 | - | -
3-(indol-3-yl)pyruvate:ferredoxin oxidoreductase | CO2 + H+ + S-2-(Indol-3-yl)acetyl-CoA + Reducedferredoxin → CoA + Indolepyruvate + Oxidizedferredoxin | cytosol | 1.2.7.8 | - | -
2-Acetolactate pyruvate-lyase (carboxylating) | TPP + ALCTT ⇌ Pyruvate + 2-Hydroxyethyl-ThPP | cytosol | 2.2.1.6 | - | -
Phosphoenolpyruvate:protein-L-histidine N-pros-phosphotransferase | Pyruvate + H+ + Protein N-pros-phosphohistidine → Phosphoenolpyruvate + Protein histidine | cytosol | 2.7.3.9 | - | -
CTP:pyruvate O2-phosphotransferase | Phosphoenolpyruvate + CDP → Pyruvate + CTP | cytosol | 2.7.1.40 | - | -
4-oxalcitromalate aldolase | 4-oxalcitromalate ⇌ Pyruvate + Oxaloacetate | cytosol | 4.1.3.17 | - | -
rxn90004 | Pyruvate + dCTP ⇌ Phosphoenolpyruvate + dCDP | cytosol | 2.7.1.40 | - | -
UTP:pyruvate O2-phosphotransferase | UDP + Phosphoenolpyruvate → Pyruvate + UTP | cytosol | 2.7.1.40 | - | -
rxn90005 | Pyruvate + TTP ⇌ Phosphoenolpyruvate + dTDP | cytosol | 2.7.1.40 | - | -
ITP:pyruvate O2-phosphotransferase | Phosphoenolpyruvate + IDP → Pyruvate + ITP | cytosol | 2.7.1.40 | - | -
ITP:D-fructose-6-phosphate 1-phosphotransferase | ITP + D-fructose-6-phosphate → IDP + D-fructose-1,6-bisphosphate | cytosol | 2.7.1.11 | - | -
adentylate kinase (ITP) | AMP + ITP ⇌ ADP + IDP | cytosol | 2.7.4.3 | - | -
ITP:Sedoheptulose 7-phosphate 1-phosphotransferase | ITP + Sedoheptulose7-phosphate → IDP + Sedoheptulose 1,7-bisphosphate | cytosol | 2.7.1.11 | - | -
UTP:D-fructose-6-phosphate 1-phosphotransferase | UTP + D-fructose-6-phosphate → UDP + D-fructose-1,6-bisphosphate | cytosol | 2.7.1.11 | - | -
UTP:Sedoheptulose 7-phosphate 1-phosphotransferase | UTP + Sedoheptulose7-phosphate → UDP + Sedoheptulose 1,7-bisphosphate | cytosol | 2.7.1.11 | - | -
UDP-N-acetylglucosamine diphosphorylase | UTP + N-Acetyl-D-glucosamine1-phosphate ⇌ PPi + UDP-N-acetyl-D-galactosamine | cytosol | 2.7.7.23 | - | -
UDP-N-acetyl-D-galactosamine pyrophosphohydrolase (periplasm) | H2O + UDP-N-acetyl-D-galactosamine → UMP + N-Acetyl-D-galactosamine 1-phosphate | cytosol | 3.6.1.45 | - | -
UDPMurAc(oyl-L-Ala-D-gamma-Glu-L-Lys-D-Ala-D-Ala):undecaprenyl- | Undecaprenylphosphate + UDP-N-acetylmuramoyl-L-alanyl-D-glutamyl-L-lysyl-D-alanyl-D-alanine ⇌ UMP + N-acetylmuramoyl-L-alanyl-D-glutamyl-L-lysyl-D-alanyl-D-alanine-diphosphoundecaprenol | cytosol | 2.7.8.13 | - | -
UDP-N-acetylglucosamine-N-acetylmuramyl-(pentapeptide)pyrophosphoryl-undecaprenol N-acetylglucosamine transferase | UDP-N-acetylglucosamine + N-acetylmuramoyl-L-alanyl-D-glutamyl-L-lysyl-D-alanyl-D-alanine-diphosphoundecaprenol ⇌ UDP + Undecaprenyl-diphospho-N-acetylmuramoyl-(N-acetylglucosamine)-L-alanyl-D-glutamyl-L-lysyl-D-alanyl-D-alanine | cytosol | 2.4.1.227 | - | -
Undecaprenyl-diphospho-N-acetylmuramoyl-(N-acetylglucosamine)- | ATP + NH3 + Undecaprenyl-diphospho-N-acetylmuramoyl-(N-acetylglucosamine)-L-alanyl-D-glutamyl-L-lysyl-D-alanyl-D-alanine → ADP + Phosphate + H+ + Undecaprenyl-diphospho-N-acetylmuramoyl-(N-acetylglucosamine)-L-alanyl-D-glutaminyl-L-lysyl-D-alanyl-D-alanine | cytosol | 6.3.1.2 | - | -
N-acetyl-D-galactosamine 1-phosphatase (periplasm) | H2O + N-Acetyl-D-galactosamine 1-phosphate → Phosphate + H+ + N-Acetyl-D-chondrosamine | cytosol | 3.1.3.10 | - | -
CTP:D-fructose-6-phosphate 1-phosphotransferase | CTP + D-fructose-6-phosphate → CDP + D-fructose-1,6-bisphosphate | cytosol | 2.7.1.11 | - | -
CTP:Sedoheptulose 7-phosphate 1-phosphotransferase | CTP + Sedoheptulose7-phosphate → CDP + Sedoheptulose 1,7-bisphosphate | cytosol | 2.7.1.11 | - | -
CTP:N-acylneuraminate cytidylyltransferase | CTP + N-Acylneuraminate → PPi + CMP-N-acylneuraminate | cytosol | 2.7.7.43 | - | -
ribonucleoside-triphosphate reductase (CTP) (flavodoxin) | CTP + flavodoxin (reduced) ⇌ H2O + dCTP + flavodoxin (oxidized) | cytosol | - | - | -
flavodoxin reductase (NADPH) | NADPH + H+ + flavodoxin (oxidized) ⇌ NADP + flavodoxin (reduced) | cytosol | 1.18.1.2 | - | -
ribonucleoside-triphosphate reductase (ATP) (flavodoxin) | ATP + flavodoxin (reduced) ⇌ H2O + dATP + flavodoxin (oxidized) | cytosol | - | - | -
rxn90003 | H+ + dATP + 3-Phosphoglycerate ⇌ dADP + 1,3-Bisphospho-D-glycerate | cytosol | 2.7.2.3 | - | -
rxn90002 | H+ + 3-Phosphoglycerate + dGTP ⇌ 1,3-Bisphospho-D-glycerate + dGDP | cytosol | 2.7.2.3 | - | -
phosphopantothenate-cysteine ligase | CTP + L-Cysteine + 4-phosphopantothenate → Phosphate + H+ + CDP + (R)-4'-Phosphopantothenoyl-L-cysteine | cytosol | 6.3.2.5 | - | -
(S)-2-Aceto-2-hydroxybutanoate pyruvate-lyase (carboxylating) | 2-Oxobutyrate + 2-Hydroxyethyl-ThPP → TPP + 2-Aceto-2-hydroxybutanoate | cytosol | 2.2.1.6 | - | -
D-xylulose-5-phosphate:thiamin diphosphate | TPP + D-Xylulose5-phosphate ⇌ Glyceraldehyde3-phosphate + 2-(1,2-Dihydroxyethyl)-TPP | cytosol | 2.2.1.1, 2.2.1.3 | - | -
D-Sedoheptulose-7-phosphate:thiamin diphosphate | TPP + Sedoheptulose7-phosphate ⇌ ribose-5-phosphate + 2-(1,2-Dihydroxyethyl)-TPP | cytosol | 2.2.1.1 | - | -
thiamin diphosphatase, extracellular | 2 H2O + TPP → 2 Phosphate + 2 H+ + Thiamin | cytosol | 3.1.3.2 | - | -
acetyl-phosphate ammonia:thioredoxin disulfide | Phosphate + Glycine + 2 H+ + trdrd → H2O + NH3 + Acetylphosphate + trdox | cytosol | 1.21.4.2 | - | -
acetyl-phosphate methylamine:thioredoxin disulfide | H2O + Methanamine + Acetylphosphate + trdox ⇌ Phosphate + 2 H+ + Sarcosine + trdrd | cytosol | 1.21.4.3 | - | -
cysteine synthase (Thiosulfate) | H2S2O3 + O-Acetyl-L-serine + trdrd → Acetate + Sulfite + L-Cysteine + trdox | cytosol | 4.2.99.8, 2.5.1.47, 2.5.1.49 | - | -
O-Succinyl-L-homoserine succinate-lyase (adding cysteine) | Succinate + Cystathionine ⇌ L-Cysteine + O-Succinyl-L-homoserine | cytosol | 2.5.1.48, 4.2.99.9 | - | -
peptide-L-methionine:thioredoxin-disulfide S-oxidoreductase | H2O + trdox + Peptide-L-methionine ⇌ trdrd + Peptide-L-methionine (S)-S-oxide | cytosol | 1.8.4.11 | - | -
2'-Deoxyribonucleoside diphosphate:oxidized-thioredoxin | trdrd + Ribonucleoside diphosphate → H2O + 2'-Deoxyribonucleoside diphosphate + trdox | cytosol | 1.17.4.1 | - | -
L-methionine:thioredoxin-disulfide S-oxidoreductase | H2O + L-Methionine + trdox ⇌ trdrd + L-Methionine (S)-S-oxide | cytosol | 1.8.4.11, 1.8.4.13 | - | -
2'-Deoxyribonucleoside triphosphate:oxydized-thioredoxin | Ribonucleoside triphosphate + trdrd → H2O + 2'-Deoxyribonucleoside triphosphate + trdox | cytosol | 1.17.4.2 | - | -
peptide-methionine:thioredoxin-disulfide S-oxidoreductase | H2O + trdox + Peptide-L-methionine ⇌ trdrd + Peptide-L-methionine (R)-S-oxide | cytosol | 1.8.4.12 | - | -
L-methionine:thioredoxin-disulfide S-oxidoreductase [L-methionine | H2O + L-Methionine + trdox ⇌ trdrd + L-Methionine (R)-S-oxide | cytosol | 1.8.4.14 | - | -
acetyl-phosphate trimethylamine:thioredoxin disulfide | Phosphate + 2 H+ + BET + trdrd → H2O + Acetylphosphate + (CH3)3N + trdox | cytosol | 1.21.4.4 | - | -
D-Fructose-2,6-bisphosphate 2-phosphohydrolase | H2O + D-Fructose 2,6-bisphosphate → Phosphate + H+ + D-fructose-6-phosphate | cytosol | 3.1.3.46 | - | -
D-Glucose-6-phosphate ketol-isomerase | D-glucose-6-phosphate ⇌ D-fructose-6-phosphate | cytosol | 5.3.1.9 | - | -
D-Mannose-6-phosphate ketol-isomerase | D-mannose-6-phosphate ⇌ D-fructose-6-phosphate | cytosol | 5.3.1.8 | - | -
Glycerophosphodiester glycerophosphohydrolase | H2O + Glycerophosphodiester → Alcohol + Glycerol-3-phosphate | cytosol | 3.1.4.46 | - | -
thiol-containing-reductant:hydroperoxide oxidoreductase | H2O + Alcohol + R-S-S-R → 2 RSH + ROOH | cytosol | 1.11.1.15 | - | -
thiol-containing-reductant:hydroperoxide oxidoreductase | 2 RSH + ROOH ⇌ H2O + ROH + R-S-S-R | cytosol | 1.11.1.15 | - | -
Dethiobiotin:sulfur sulfurtransferase | 2 S + Dethiobiotin → BIOT + H2S | cytosol | 2.8.1.6 | - | -
Biotin:apo-[acetyl-CoA:carbondioxide ligase (ADP-forming)] ligase | ATP + H+ + BIOT + Apo-[acetyl-CoA carboxylase] → PPi + AMP + Holo-[acetyl-CoA carboxylase] | cytosol | 6.3.4.15 | - | -
protein N6-(octanoyl)lysine:sulfur sulfurtransferase | 2 S-Adenosyl-L-methionine + 2 H2S + Protein N6-(octanoyl)lysine → 2 L-Methionine + 2 5'-Deoxyadenosine + Protein N6-(lipoyl)lysine | cytosol | 2.8.1.8 | - | -
Formate acetyltransferase-glycine | S-Adenosyl-L-methionine + Dihydroflavodoxin + [Formate C-acetyltransferase]-glycine ⇌ L-Methionine + 5'-Deoxyadenosine + Flavodoxin semiquinone + [Formate C-acetyltransferase]-glycin-2-yl radical | cytosol | 1.97.1.4 | - | -
sn-Glycero-3-phospho-1-inositol glycerophosphohydrolase | H2O + sn-glycero-3-Phospho-1-inositol → Glycerol-3-phosphate + L-Inositol | cytosol | 3.1.4.44, 3.1.4.46 | - | -
Phenol sulfate sulfohydrolase | H2O + Arylsulfate → Sulfate + H+ + Phenol | cytosol | 3.1.6.1 | - | -
Sulfate adenyltransferase | H2O + ATP + GTP + Sulfate → Phosphate + PPi + GDP + APS | cytosol | 2.7.7.4 | - | -
S-(5-deoxy-D-ribos-5-yl)-L-homocysteine homocysteine-lyase | H2O + S-Ribosylhomocysteine → D-Ribose + Homocysteine | cytosol | 4.4.1.21 | - | -
N-D-ribosylpurine ribohydrolase | H2O + Nebularine ⇌ D-Ribose + Purine | cytosol | 3.2.2.1 | - | -
Purine nucleoside:orthophosphate ribosyltransferase | Phosphate + H+ + Nebularine ⇌ Purine + Ribose 1-phosphate | cytosol | 2.4.2.1 | - | -
citrate hydro-lyase | Citrate ⇌ Isocitrate | cytosol | 4.2.1.3 | - | -
ATP:cellobiose 6-phosphotransferase | ATP + CELB → ADP + cellobiose 6-phoshate | cytosol | 2.7.1.85 | - | -
6-Phospho-beta-D-glucosyl-(1,4)-D-gluxose glucohydrolase | H2O + cellobiose 6-phoshate → D-Glucose + D-glucose-6-phosphate | cytosol | 3.2.1.86 | - | -
Amylomaltase (maltohexaose) | Maltose + Maltohexaose ⇌ D-Glucose + Maltoheptaose | cytosol | 2.4.1.25 | - | -
Glucokinase | ATP + D-Glucose → ADP + beta-D-Glucose 6-phosphate | cytosol | 2.7.1.2 | - | -
beta-glucosidase (methyl-alpha-D-glucoside) | H2O + alpha-Methyl-D-glucoside ⇌ D-Glucose + Methanol | cytosol | 3.2.1.21 | - | -
beta-glucosidase | H2O + beta-Methylglucoside ⇌ D-Glucose + Methanol | cytosol | 3.2.1.21 | - | -
Hydorogen-peroxide:hydrogen-peroxide oxidoreductase | H2O2 + Methanol → 2 H2O + Formaldehyde | cytosol | 1.11.1.6, 1.11.1.7 | - | -
Protein-L-glutamate-O4-methyl-ester acylhydrolase | H2O + Protein glutamate methyl ester ⇌ H+ + Methanol + Protein glutamate | cytosol | 3.1.1.61 | - | -
S-Adenosyl-L-methionine:protein-L-glutamate O-methyltransferase | S-Adenosyl-L-methionine + Protein glutamate → S-Adenosyl-homocysteine + Protein glutamate methyl ester | cytosol | 2.1.1.80 | - | -
Lactose 6-phosphate galactohydrolase | H2O + Lactose-6-phosphate → Phosphate + H+ + LACT | cytosol | 3.2.1.23 | - | -
Lactose galactohydrolase | H2O + LACT → D-Glucose + Galactose | cytosol | 3.2.1.108, 3.2.1.23 | - | -
aldose-1-epimerase | beta D-Galactose ⇌ Galactose | cytosol | 5.1.3.3 | - | -
butanoate:NAD+ delta2-oxidoreductase | NADH + H+ + 2-Butenoate → NAD + Butyrate | cytosol | 1.3.1.31 | - | -
4-hydroxybutyrate CoA transferase | Butyryl-CoA + 4-Hydroxybutanoate ⇌ Butyrate + 4-Hydroxybutyryl-CoA | cytosol | - | - | -
ATP:kanamycin 3'-O-phosphotransferase | ATP + Kanamycin A → ADP + Kanamycin 3'-phosphate | cytosol | 2.7.1.95 | - | -
N-Sulfo-D-glucosamine sulfohydrolase | H2O + N-Sulfo-D-glucosamine → Sulfate + GLUM | cytosol | 3.10.1.1 | - | -
Pyrimidine-5'-nucleotide phosphoribo(deoxyribo)hydrolase | H2O + Pyrimidine 5'-nucleotide → 3 H+ + ribose-5-phosphate + Pyrimidine | cytosol | 3.2.2.10 | - | -
N-D-Ribosylpyrimidine ribohydrolase | H2O + N-D-Ribosylpyrimidine → H+ + D-Ribose + Pyrimidine | cytosol | 3.2.2.8 | - | -
Shikimate:NADP+ 5-oxidoreductase | NADPH + H+ + 5-Dehydroshikimate → NADP + Shikimate | cytosol | 1.1.1.25 | - | -
Allantoin amidohydrolase | H2O + Allantoin → H+ + Allantoate | cytosol | 3.5.2.5 | - | -
Hydorogen-peroxide:hydrogen-peroxide oxidoreductase | 3 O2 + 2 3-Hydroxyanthranilate → 3 H2O2 + Cinnavalininate | cytosol | 1.11.1.6 | - | -
2-Acyl-sn-glycero-3-phosphocholine acylhydrolase | H2O + 3-Lysolecithin → Carboxylic acid + H+ + Glycerophosphocholine | cytosol | 3.1.1.5 | - | -
D-O-Phosphoserine phosphohydrolase | H2O + D-O-Phosphoserine → Phosphate + H+ + D-Serine | cytosol | 3.1.3.3 | - | -
dTDPglucose 4-epimerase | dTDPglucose ⇌ dTDP-galactose | cytosol | 5.1.3.2 | - | -
2-Acetolactate methylmutase | 2-Oxo-3-hydroxyisovalerate → ALCTT | cytosol | 5.4.99.3, 1.1.1.86 | - | -
3'-Ribonucleotide phosphohydrolase | H2O + 3'-Ribonucleotide → Phosphate + H+ + Ribonucleoside | cytosol | 3.1.3.6 | - | -
1-Palmitoylglycerol-3-phosphate:NADP+ oxidoreductase | NADPH + H+ + Palmitoylglycerone phosphate → NADP + 1-Palmitoylglycerol 3-phosphate | cytosol | 1.1.1.101 | - | -
Nucleoside-2',3'-cyclic-phosphate 3'-nucleotidohydrolase | H2O + 2',3'-Cyclic nucleotide → Nucleoside 3'-phosphate | cytosol | 3.1.4.16 | - | -
Galactosylglycerol galactohydrolase | H2O + Galactosylglycerol → Glycerol + Galactose | cytosol | 3.2.1.23 | - | -
(S,S)-Butane-2,3-diol:NAD+ oxidoreductase | NAD + (S,S)-2,3-Butanediol ⇌ NADH + H+ + (S)-Acetoin | cytosol | 1.1.1.76 | - | -
Digalactosylceramide galactohydrolase | H2O + Digalactosylceramide → Galactose + Cerebroside | cytosol | 3.2.1.22 | - | -
L-Glutaminyl-peptide gamma-gluramyltransferase (cyclizing) | H+ + L-Glutaminyl-peptide → NH3 + 5-Oxoprolyl-peptide | cytosol | 2.3.2.5 | - | -
Trihexosylceramide N-acetylhexosaminohydrolase | H2O + Globoside → N-Acetyl-D-chondrosamine + Trihexosylceramide | cytosol | 3.2.1.52 | - | -
3-Phospho-D-erythronate hydro-lyase | 3-Phospho-D-erythronate ⇌ H2O + Phosphoenol-4-deoxy-3-tetrulosonate | cytosol | 4.2.1.11 | - | -
(S)-4-Amino-5-oxopentanoate:NADP+ 5-oxidoreductase | NADP + Phosphate + L-Glutamate1-semialdehyde ⇌ NADPH + L-Glutamyl 1-phosphate | cytosol | 1.2.1.41 | - | -
Androstan-3alpha,17beta-diol:NAD+ oxidoreductase | NADH + H+ + Androstanolone → NAD + Androstan-3alpha,17beta-diol | cytosol | 1.1.1.53 | - | -
1-(1-Alkenyl)-sn-glycero-3-phosphocholine acylhydrolase | H2O + 1-Alkenylglycerophosphocholine → H+ + Glycerophosphocholine + Alkenate | cytosol | 3.1.1.5 | - | -
ATP:L-methione S-adenosyltransferase | H2O + ATP + Selenomethionine ⇌ Phosphate + PPi + Se-Adenosylselenomethionine | cytosol | 2.5.1.6 | - | -
dTDP-6-deoxy-L-mannose:NADP+ 4-oxidoreductase | NADPH + H+ + GDP-4-oxo-L-rhamnose → NADP + GDP-L-rhamnose | cytosol | 1.1.1.133 | - | -
rxn03282 | NAD + 5beta-Cholestane-3alpha,7alpha,26-triol ⇌ NADH + H+ + 3alpha,7alpha-Dihydroxy-5beta-cholestan-26-al | cytosol | 1.1.1.1 | - | -
Se-Adenosylselenohomocysteine hydrolase | H2O + Se-Adenosylselenohomocysteine ⇌ Adenosine + Selenohomocysteine | cytosol | 3.3.1.1 | - | -
Bilirubin beta-diglucuronide glucuronosohydrolase | 2 H2O + 4 H+ + Bilirubin-bisglucuronoside → 2 Glucuronate + D-Urobilinogen | cytosol | 3.2.1.31 | - | -
Bilirubin beta-diglucuronide glucuronosohydrolase | 2 H2O + 6 H+ + Bilirubin-bisglucuronoside + Donor ⇌ 2 Glucuronate + D-Urobilinogen + Oxidized donor | cytosol | 1.-.-.-, 3.2.1.31 | - | -
Undecaprenyl-diphospho-N-acetylmuramoyl-(N-acetylglucosamine)- | ATP + NH3 + Undecaprenyl-diphospho-N-acetylmuramoyl--N-acetylglucosamine-L-ala-D-glu-meso-2-6-diaminopimeloyl-D-ala-D-ala → ADP + Phosphate + H+ + Undecaprenyl-diphospho-N-acetylmuramoyl-(N-acetylglucosamine)-L-alanyl-D-glutaminyl-meso-2,6-diaminopimeloyl-D-alanyl-D-alanine | cytosol | 6.3.1.2 | - | -
Gal-beta1->3GalNAc-beta1->4Gal-beta1->4Glc-beta1->1'Cer | H2O + GA1 → Galactose + GA2 | cytosol | 3.2.1.23 | - | -
beta-D-Galactosyl-1,4-beta-D-glucosylceramide | H2O + GA2 → N-Acetyl-D-chondrosamine + LacCer | cytosol | 3.2.1.52 | - | -
Acylneuraminyl hydrolase | H2O + GQ1 → Neu5Ac + GT1b | cytosol | 3.2.1.18 | - | -
rxn03467 | H2O + GT1b → Neu5Ac + GD1b | cytosol | 3.2.1.18 | - | -
Mercaptoethanol:cyanide sulfurtransferase | HCN + Thioglycol ⇌ H+ + Ethanol + Thiocyanate | cytosol | 2.8.1.2 | - | -
rxn03548 | trans-3-Chloro-2-propene-1-ol → 2 H+ + 3-Chloroallyl aldehyde | cytosol | 1.1.1.1 | - | -
rxn03549 | cis-3-Chloro-2-propene-1-ol → 2 H+ + 3-Chloroallyl aldehyde | cytosol | 1.1.1.1 | - | -
Methylmalonyl-CoA carboxy-lyase | H+ + Methylmalonyl-CoA → CO2 + Propionyl-CoA | cytosol | 4.1.1.9 | - | -
trans-hexaprenyltranstransferase | Isopentenyldiphosphate + all-trans-Hexaprenyl diphosphate → PPi + all-trans-Heptaprenyl diphosphate | cytosol | 2.5.1.30 | - | -
(R)-2-Hydroxyacid:NADP+ oxidoreductase | NADP + (S)-3-Sulfolactate ⇌ NADPH + H+ + 3-Sulfopyruvate | cytosol | 1.1.1.272 | - | -
S-adenosyl-L-methionine:(E)-prop-1-ene-1,2,3-tricarboxylate | S-Adenosyl-L-methionine + trans-Aconitate → S-Adenosyl-homocysteine + (E)-3-(Methoxycarbonyl)pent-2-enedioate | cytosol | 2.1.1.144 | - | -
rxn04866 | NADPH + H+ + GDP-4-keto-6-L-deoxygalactose → NADP + GDP-L-fucose | cytosol | 1.1.1.271 | - | -
GDP-L-fucose:beta-D-galactosyl-R 2-fucosyltransferase | GDP-L-fucose + beta-D-Galactosyl-R ⇌ GDP + alpha-L-Fucosyl-1,2-beta-D-galactosyl-R | cytosol | 2.4.1.69 | - | -
L-iditol:NAD+ 2-oxidoreductase | NADH + H+ + L-Sorbose → NAD + L-Iditol | cytosol | 1.1.1.14 | - | -
di-trans,poly-cis-decaprenyl-diphosphate:isopentenyl-diphosphate | Isopentenyldiphosphate + all trans Decaprenyl diphosphate → PPi + Bactoprenyl diphosphate | cytosol | 2.5.1.31 | - | -
murein polymerizing transglycosylase 2 (three linked units) | Undecaprenyl-diphospho-N-acetylmuramoyl--N-acetylglucosamine-L-ala-D-glu-meso-2-6-diaminopimeloyl-D-ala-D-ala + two linked disacharide pentapeptide murein units (uncrosslinked, middle of chain) ⇌ Bactoprenyl diphosphate + three linked disacharide pentapeptide murein units (uncrosslinked, middle of chain) | cytosol | - | - | -
murein crosslinking transpeptidase 1A:(A2pm->D-ala) (periplasm) | three linked disacharide pentapeptide murein units (uncrosslinked, middle of chain) ⇌ 2 D-Alanine + three disacharide linked murein units (pentapeptide crosslinked tetrapeptide (A2pm->D-ala) tetrapeptide corsslinked tetrapeptide (A2pm->D-ala)) (middle of chain) | cytosol | - | - | -
D-alanine:oxygen oxidoreductase (deaminating) | H2O + O2 + D-Alanine → NH3 + Pyruvate + H2O2 | cytosol | 1.4.3.3, 1.4.3.19 | - | -
murein D,D-carboxypeptidase (murein5px4p) (periplasm) | H2O + two disacharide linked murein units, pentapeptide crosslinked tetrapeptide (A2pm->D-ala) (middle of chain) ⇌ D-Alanine + two disacharide linked murein units, tetrapeptide corsslinked tetrapeptide (A2pm->D-ala) (middle of chain) | cytosol | 3.4.16.4 | - | -
murein D,D-carboxypeptidase (murein5px4px4p) (periplasm) | H2O + three disacharide linked murein units (pentapeptide crosslinked tetrapeptide (A2pm->D-ala) tetrapeptide corsslinked tetrapeptide (A2pm->D-ala)) (middle of chain) ⇌ D-Alanine + three disacharide linked murein units (tetrapeptide crosslinked tetrapeptide (A2pm->D-ala) & tetrapeptide corsslinked tetrapeptide (A2pm->D-ala)) (middle of chain) | cytosol | 3.4.16.4 | - | -
murein D,D-carboxypeptidase (murein5p5p) (periplasm) | H2O + two linked disacharide pentapeptide murein units (uncrosslinked, middle of chain) ⇌ D-Alanine + two linked disacharide pentapeptide and tetrapeptide murein units (uncrosslinked, middle of chain) | cytosol | 3.4.16.4 | - | -
murein D,D-carboxypeptidase (murein5p4p) (periplasm) | H2O + two linked disacharide pentapeptide and tetrapeptide murein units (uncrosslinked, middle of chain) ⇌ D-Alanine + two linked disacharide tetrapeptide murein units (uncrosslinked, middle of chain) | cytosol | 3.4.16.4 | - | -
murein D,D-carboxypeptidase (murein5p3p) (periplasm) | H2O + two linked disacharide pentapeptide and tripeptide murein units (uncrosslinked, middle of chain) ⇌ D-Alanine + two linked disacharide tetrapeptide and tripeptide murein units (uncrosslinked, middle of chain) | cytosol | 3.4.16.4 | - | -
murein L,D-carboxypeptidase (murein4p4p) (periplasm) | H2O + two linked disacharide tetrapeptide murein units (uncrosslinked, middle of chain) ⇌ D-Alanine + two linked disacharide tetrapeptide and tripeptide murein units (uncrosslinked, middle of chain) | cytosol | 3.4.17.13 | - | -
murein L,D-carboxypeptidase (murein4p3p) (periplasm) | H2O + two linked disacharide tetrapeptide and tripeptide murein units (uncrosslinked, middle of chain) ⇌ D-Alanine + two linked disacharide tripeptide murein units (uncrosslinked, middle of chain) | cytosol | 3.4.17.13 | - | -
murein D,D-endopeptidase (murein5px4p) (periplasm) | H2O + two disacharide linked murein units, pentapeptide crosslinked tetrapeptide (A2pm->D-ala) (middle of chain) ⇌ two linked disacharide pentapeptide and tetrapeptide murein units (uncrosslinked, middle of chain) | cytosol | - | - | -
5'-ribonucleotide phosphohydrolase | H2O + 5'-Ribonucleotide → Phosphate + H+ + Ribonucleoside | cytosol | 3.1.3.5 | - | -
S-prenyl-L-cysteine:oxygen oxidoreductase | H2O + O2 + Prenyl-L-cysteine → H2O2 + L-Cysteine + Prenal | cytosol | 1.8.3.5 | - | -
Chloride:hydrogen-peroxide oxidoreductase | H2O2 + 2 Cl- + 2 RH ⇌ 2 H2O + 2 RCl | cytosol | 1.11.1.10 | - | -
Secondary_alcohol:NAD+ oxidoreductase | NADH + H+ + Ketone → NAD + Secondary alcohol | cytosol | 1.1.1.1 | - | -
Orthophosphoric-monoester phosphohydrolase (alkaline optimum) | H2O + Phosphate monoester → Phosphate + Alcohol + H+ | cytosol | 3.1.3.1, 3.1.3.2 | - | -
Carboxylic-ester hydrolase | H2O + Carboxylic ester → Carboxylic acid + Alcohol + H+ | cytosol | 3.1.1.1 | - | -
Dethiobiotin:sulfur sulfurtransferase | 2 S-Adenosyl-L-methionine + S + Dethiobiotin → 2 L-Methionine + BIOT + 2 5'-Deoxyadenosine | cytosol | 2.8.1.6 | - | -
L-Histidinal:NAD+ oxidoreductase | 2 NADH + H+ + L-Histidine → H2O + 2 NAD + L-Histidinal | cytosol | 1.1.1.23 | - | -
2-Lysophosphatidylcholine acylhydrolase | 2 H2O + Lecithin → 2 Carboxylic acid + 2 H+ + Glycerophosphocholine | cytosol | 3.1.1.5 | - | -
D-Amino-acid:oxygen oxidoreductase (deaminating) | H2O + O2 + H+ + D-Amino acid → NH3 + H2O2 + 2-Oxo acid | cytosol | 1.4.3.3 | - | -
rxn05778 | NADH + NH3 + 2-Oxo acid → H2O + NAD + alpha-Amino acid | cytosol | 1.4.1.1, 1.4.1.2, 1.4.1.3, 1.4.1.4, 1.4.1.5, 1.4.1.7, 1.4.1.8, 1.4.1.9, 1.4.1.10, 1.4.1.12, 1.4.1.15, 1.4.1.19, 1.4.1.20 | - | -
rxn07053 | H2O + O2 + H+ + alpha-Amino acid → NH3 + H2O2 + 2-Oxo acid | cytosol | 1.4.3.1, 1.4.3.2, 1.4.3.3, 1.4.3.7, 1.4.3.11 | - | -
rxn05779 | NADPH + NH3 + 2-Oxo acid → H2O + NADP + alpha-Amino acid | cytosol | 1.4.1.1, 1.4.1.2, 1.4.1.3, 1.4.1.4, 1.4.1.5, 1.4.1.7, 1.4.1.8, 1.4.1.9, 1.4.1.10, 1.4.1.12, 1.4.1.15, 1.4.1.19, 1.4.1.20 | - | -
(S)-2-Hydroxy-acid:oxygen 2-oxidoreductase | O2 + (S)-2-Hydroxyacid → H2O2 + 2-Oxo acid | cytosol | 1.1.3.15 | - | -
2,3-Dimethylmalate pyruvate-lyase | (2R,3S)-2,3-Dimethylmalate → Pyruvate + Propionate | cytosol | 4.1.3.32 | - | -
acyl-[acyl-carrier-protein]:NAD+ oxidoreductase | NADH + H+ + trans-2,3-Dehydroacyl-[acyl-carrier protein] → NAD + Acyl-[acyl-carrier protein] | cytosol | 1.3.1.9 | - | -
Acyl-[acyl-carrier protein]:NADP+ oxidoreductase (A-specific) | NADPH + H+ + trans-2,3-Dehydroacyl-[acyl-carrier protein] → NADP + Acyl-[acyl-carrier protein] | cytosol | 1.3.1.10, 1.3.1.39 | - | -
RCH2NH2:oxygen oxidoreductase(deaminating)(flavin-containing) | H2O + O2 + H+ + RCH2NH2 → NH3 + H2O2 + RCHO | cytosol | 1.4.3.4, 1.4.3.6, 1.4.3.21 | - | -
primary_alcohol:NADP+ oxidoreductase | NADPH + H+ + RCHO → NADP + 1-Alcohol | cytosol | 1.1.1.2, 1.1.1.71 | - | -
NADH:ubiquinone oxidoreductase | NADH + H+ + Q → NAD + QH2 | cytosol | 1.6.5.3 | - | -
ATP:[protein]-L-tyrosine O-phosphotransferase (receptor-type) | ATP + Protein tyrosine → ADP + Protein tyrosine phosphate | cytosol | 2.7.10.1, 2.7.10.2, 2.7.12.1, 2.7.12.2 | - | -
3'-Phosphoadenylylsulfate:protein-tyrosine O-sulfotransferase | 3-phosphoadenylylsulfate + Protein tyrosine → Adenosine 3-5-bisphosphate + Protein tyrosine-O-sulfate | cytosol | 2.8.2.20 | - | -
Adenosine 3',5'-bisphosphate 3'(2')-phosphohydrolase | H2O + Adenosine 3-5-bisphosphate → Phosphate + AMP + H+ | cytosol | 3.1.3.7 | - | -
ATP:protein-L-histidine N(pi)-phosphotransferase | ADP + H+ + Protein N-pros-phosphohistidine → ATP + Protein histidine | cytosol | 2.7.13.1 | - | -
UDP-N-acetyl-D-glucosamine:phosphatidylinositol | UDP-N-acetylglucosamine + 1-Phosphatidyl-myo-inositol ⇌ UDP + N-Acetyl-D-glucosaminylphosphatidylinositol | cytosol | 2.4.1.198 | - | -
Hydorogen-peroxide:hydrogen-peroxide oxidoreductase | 2 O2 + 2 3-Hydroxyanthranilate → 2 H2O2 + 2 H+ + Cinnavalininate | cytosol | 1.11.1.6 | - | -
rxn06285 | S-Adenosyl-L-methionine + DNA adenine → S-Adenosyl-homocysteine + H+ + DNA 6-methylaminopurine | cytosol | 2.1.1.72 | - | -
tRNA-uridine uracilmutase | tRNA uridine → tRNA pseudouridine | cytosol | 5.4.99.12 | - | -
alpha-L-fucoside fucohydrolase | H2O + alpha-L-Fucoside → Alcohol + L-Fucose | cytosol | 3.2.1.51 | - | -
(3R)-3-Hydroxyacyl-CoA hydro-lyase | (R)-3-Hydroxyacyl-CoA ⇌ H2O + cis-2,3-Dehydroacyl-CoA | cytosol | 4.2.1.17 | - | -
ADP-D-ribosyl-[dinitrogen reductase] ADPribosylhydrolase | H2O + ADP-D-ribosyl-[dinitrogen reductase] ⇌ ADP-D-ribose + [Dinitrogen reductase] | cytosol | 3.2.2.24 | - | -
rxn06394 | H2O + GM3 → Neu5Ac + LacCer | cytosol | 3.2.1.18 | - | -
tRNA-guanine:queuine tRNA-ribosyltransferase | Base Q + tRNA guanine → H+ + Guanine + tRNA queuine | cytosol | 2.4.2.29 | - | -
Monocarboxylic acid amide amidohydrolase | H2O + Monocarboxylic acid amide → NH3 + Carboxylic acid | cytosol | 3.5.1.4 | - | -
NADH:protein-disulfide oxidoreductase | NAD + Protein dithiol → NADH + H+ + Protein disulfide | cytosol | 1.8.1.8 | - | -
NADPH:protein-disulfide oxidoreductase | NADP + Protein dithiol ⇌ NADPH + H+ + Protein disulfide | cytosol | 1.8.1.8 | - | -
Hydrogen:ferricytochrome-c3 oxidoreductase | 2 H2 + Ferricytochrome c3 → 4 H+ + Ferrocytochrome c3 | cytosol | 1.12.2.1 | - | -
UDPglucose:poly(glycerol-phosphate) alpha-D-glucosyltransferase | UDP-glucose + (Glycerophosphate)n ⇌ UDP + alpha-D-Glucosylpoly(glycerol phosphate) | cytosol | 2.4.1.52 | - | -
S-(2-Hydroxyacyl)glutathione hydrolase | H2O + S-(2-Hydroxyacyl)glutathione → GSH + 2-Hydroxy carboxylate | cytosol | 3.1.2.6 | - | -
arsenate reductase | 2 GSH + 2 H+ + Arsenate ⇌ H2O + Oxidized glutathione + Arsenite | cytosol | 1.20.4.1 | - | -